One subsystem of Model Exported from COBRA Toolbox (emilpaulitz/PCM), a genome-scale metabolic model of an organism or community that the file does not name: 153 reactions and 2 genes (part 2 of 2).

reaction | equation | compartment | EC | gene rule | PMID
phytyl ester synthase | [FA0705] CoA 16:1(7Z) [cis-hexadec-7-enoyl-CoA] [chloroplastMembrane] + [GL0201] DG(18:2(9Z,12Z)_18:3(9Z,12Z,15Z)) [chloroplastMembrane] => CoA [chloroplast] + [GL0301] TG(16:1(7Z)_18:2(9Z,12Z)_18:3(9Z,12Z,15Z)) [plastoglobuli] | several | 2.3.1.- | ATShahdara_1G49950 or ATShahdara_3G36000 | -
phytyl ester synthase | [FA0705] CoA 16:1(7Z) [cis-hexadec-7-enoyl-CoA] [chloroplastMembrane] + [GL0201] DG(18:3(9Z,12Z,15Z)/18:3(9Z,12Z,15Z)) [chloroplastMembrane] => CoA [chloroplast] + [GL0301] TG(18:3(9Z,12Z,15Z)/18:3(9Z,12Z,15Z)/16:1(7Z)) [plastoglobuli] | several | 2.3.1.- | ATShahdara_1G49950 or ATShahdara_3G36000 | -
phytyl ester synthase | [FA0705] CoA 16:2(7Z,10Z) [(7Z,10Z)-Hexadecadienoyl-CoA] [chloroplastMembrane] + [GL0201] DG(16:0/16:0) [chloroplastMembrane] => CoA [chloroplast] + [GL0301] TG(16:0/16:0/16:2(7Z,10Z)) [plastoglobuli] | several | 2.3.1.- | ATShahdara_1G49950 or ATShahdara_3G36000 | -
phytyl ester synthase | [FA0706] 16:0-acp [Hexadecanoyl-[acyl-carrier-protein]] [chloroplast] + [GL0201] DG(16:1(7Z)_16:2(7Z,10Z)) [chloroplastMembrane] => holo-[acyl-carrier-protein] [chloroplast] + [GL0301] TG(16:0_16:1(7Z)_16:2(7Z,10Z)) [plastoglobuli] | several | 2.3.1.- | ATShahdara_1G49950 or ATShahdara_3G36000 | -
phytyl ester synthase | [FA0705] CoA 16:2(7Z,10Z) [(7Z,10Z)-Hexadecadienoyl-CoA] [chloroplastMembrane] + [GL0201] DG(16:1(7Z)_16:0) [chloroplastMembrane] => CoA [chloroplast] + [GL0301] TG(16:0_16:1(7Z)_16:2(7Z,10Z)) [plastoglobuli] | several | 2.3.1.- | ATShahdara_1G49950 or ATShahdara_3G36000 | -
phytyl ester synthase | [FA0705] CoA 16:2(7Z,10Z) [(7Z,10Z)-Hexadecadienoyl-CoA] [chloroplastMembrane] + [GL0201] DG(16:1(7Z)/16:1(7Z)) [chloroplastMembrane] => CoA [chloroplast] + [GL0301] TG(16:1(7Z)_16:1(7Z)_16:2(7Z,10Z)) [plastoglobuli] | several | 2.3.1.- | ATShahdara_1G49950 or ATShahdara_3G36000 | -
phytyl ester synthase | [FA0705] CoA 16:2(7Z,10Z) [(7Z,10Z)-Hexadecadienoyl-CoA] [chloroplastMembrane] + [GL0201] DG(16:1(7Z)_16:2(7Z,10Z)) [chloroplastMembrane] => CoA [chloroplast] + [GL0301] TG(16:1(7Z)_16:2(7Z,10Z)_16:2(7Z,10Z)) [plastoglobuli] | several | 2.3.1.- | ATShahdara_1G49950 or ATShahdara_3G36000 | -
phytyl ester synthase | [FA0705] CoA 16:2(7Z,10Z) [(7Z,10Z)-Hexadecadienoyl-CoA] [chloroplastMembrane] + [GL0201] DG(16:2(7Z,10Z)/16:2(7Z,10Z)) [chloroplastMembrane] => CoA [chloroplast] + [GL0301] TG(16:2(7Z,10Z)/16:2(7Z,10Z)/16:2(7Z,10Z)) [plastoglobuli] | several | 2.3.1.- | ATShahdara_1G49950 or ATShahdara_3G36000 | -
phytyl ester synthase | [FA0705] CoA 16:2(7Z,10Z) [(7Z,10Z)-Hexadecadienoyl-CoA] [chloroplastMembrane] + [GL0201] DG(16:2(7Z,10Z)/16:3(7Z,10Z,13Z)) [chloroplastMembrane] => CoA [chloroplast] + [GL0301] TG(16:2(7Z,10Z)_16:2(7Z,10Z)_16:3(7Z,10Z,13Z)) [plastoglobuli] | several | 2.3.1.- | ATShahdara_1G49950 or ATShahdara_3G36000 | -
phytyl ester synthase | [FA0705] CoA 16:2(7Z,10Z) [(7Z,10Z)-Hexadecadienoyl-CoA] [chloroplastMembrane] + [GL0201] DG(18:1(9Z)/16:0), prokaryotic [chloroplastMembrane] => CoA [chloroplast] + [GL0301] TG(16:0_16:2(7Z,10Z)_18:1(9Z)) [plastoglobuli] | several | 2.3.1.- | ATShahdara_1G49950 or ATShahdara_3G36000 | -
phytyl ester synthase | [FA0705] CoA 16:2(7Z,10Z) [(7Z,10Z)-Hexadecadienoyl-CoA] [chloroplastMembrane] + [GL0201] DG(18:1(9Z)/16:1(7Z)), prokaryotic [chloroplastMembrane] => CoA [chloroplast] + [GL0301] TG(16:1(7Z)_16:2(7Z,10Z)_18:1(9Z)) [plastoglobuli] | several | 2.3.1.- | ATShahdara_1G49950 or ATShahdara_3G36000 | -
phytyl ester synthase | [FA0705] CoA 16:2(7Z,10Z) [(7Z,10Z)-Hexadecadienoyl-CoA] [chloroplastMembrane] + [GL0201] DG(16:0/18:3(9Z,12Z,15Z)), eukaryotic [chloroplastMembrane] => CoA [chloroplast] + [GL0301] TG(16:0_16:2(7Z,10Z)_18:3(9Z,12Z,15Z)) [plastoglobuli] | several | 2.3.1.- | ATShahdara_1G49950 or ATShahdara_3G36000 | -
phytyl ester synthase | [FA0705] CoA 16:2(7Z,10Z) [(7Z,10Z)-Hexadecadienoyl-CoA] [chloroplastMembrane] + [GL0201] DG(18:1(9Z)/16:2(7Z,10Z)), prokaryotic [chloroplastMembrane] => CoA [chloroplast] + [GL0301] TG(16:2(7Z,10Z)_16:2(7Z,10Z)_18:1(9Z)) [plastoglobuli] | several | 2.3.1.- | ATShahdara_1G49950 or ATShahdara_3G36000 | -
phytyl ester synthase | [FA0705] CoA 16:2(7Z,10Z) [(7Z,10Z)-Hexadecadienoyl-CoA] [chloroplastMembrane] + [GL0201] DG(18:2(9Z,12Z)/16:1(7Z)), prokaryotic [chloroplastMembrane] => CoA [chloroplast] + [GL0301] TG(16:1(7Z)_16:2(7Z,10Z)_18:2(9Z,12Z)) [plastoglobuli] | several | 2.3.1.- | ATShahdara_1G49950 or ATShahdara_3G36000 | -
phytyl ester synthase | [FA0706] 16:0-acp [Hexadecanoyl-[acyl-carrier-protein]] [chloroplast] + [GL0201] DG(16:2(7Z,10Z)/16:2(7Z,10Z)) [chloroplastMembrane] => holo-[acyl-carrier-protein] [chloroplast] + [GL0301] TG(16:2(7Z,10Z)/16:2(7Z,10Z)/16:0) [plastoglobuli] | several | 2.3.1.- | ATShahdara_1G49950 or ATShahdara_3G36000 | -
phytyl ester synthase | [FA0705] CoA 16:2(7Z,10Z) [(7Z,10Z)-Hexadecadienoyl-CoA] [chloroplastMembrane] + [GL0201] DG(18:2(9Z,12Z)/16:2(7Z,10Z)), prokaryotic [chloroplastMembrane] => CoA [chloroplast] + [GL0301] TG(16:2(7Z,10Z)_16:2(7Z,10Z)_18:2(9Z,12Z)) [plastoglobuli] | several | 2.3.1.- | ATShahdara_1G49950 or ATShahdara_3G36000 | -
phytyl ester synthase | [FA0705] CoA 16:2(7Z,10Z) [(7Z,10Z)-Hexadecadienoyl-CoA] [chloroplastMembrane] + [GL0201] DG(18:2(9Z,12Z)/16:3(7Z,10Z,13Z)), prokaryotic [chloroplastMembrane] => CoA [chloroplast] + [GL0301] TG(16:2(7Z,10Z)_16:3(7Z,10Z,13Z)_18:2(9Z,12Z)) [plastoglobuli] | several | 2.3.1.- | ATShahdara_1G49950 or ATShahdara_3G36000 | -
phytyl ester synthase | [FA0705] CoA 16:2(7Z,10Z) [(7Z,10Z)-Hexadecadienoyl-CoA] [chloroplastMembrane] + [GL0201] DG(18:3(9Z,12Z,15Z)/16:2(7Z,10Z)), prokaryotic [chloroplastMembrane] => CoA [chloroplast] + [GL0301] TG(16:2(7Z,10Z)_16:2(7Z,10Z)_18:3(9Z,12Z,15Z)) [plastoglobuli] | several | 2.3.1.- | ATShahdara_1G49950 or ATShahdara_3G36000 | -
phytyl ester synthase | [FA0705] CoA 16:2(7Z,10Z) [(7Z,10Z)-Hexadecadienoyl-CoA] [chloroplastMembrane] + [GL0201] DG(18:3(9Z,12Z,15Z)/16:3(7Z,10Z,13Z)), prokaryotic [chloroplastMembrane] => CoA [chloroplast] + [GL0301] TG(16:2(7Z,10Z)_16:3(7Z,10Z,13Z)_18:3(9Z,12Z,15Z)) [plastoglobuli] | several | 2.3.1.- | ATShahdara_1G49950 or ATShahdara_3G36000 | -
phytyl ester synthase | [FA0705] CoA 16:2(7Z,10Z) [(7Z,10Z)-Hexadecadienoyl-CoA] [chloroplastMembrane] + [GL0201] DG(18:1(9Z)_18:2(9Z,12Z)) [chloroplastMembrane] => CoA [chloroplast] + [GL0301] TG(16:2(7Z,10Z)_18:1(9Z)_18:2(9Z,12Z)) [plastoglobuli] | several | 2.3.1.- | ATShahdara_1G49950 or ATShahdara_3G36000 | -
phytyl ester synthase | [FA0705] CoA 16:2(7Z,10Z) [(7Z,10Z)-Hexadecadienoyl-CoA] [chloroplastMembrane] + [GL0201] DG(18:2(9Z,12Z)_18:3(9Z,12Z,15Z)) [chloroplastMembrane] => CoA [chloroplast] + [GL0301] TG(16:2(7Z,10Z)_18:2(9Z,12Z)_18:3(9Z,12Z,15Z)) [plastoglobuli] | several | 2.3.1.- | ATShahdara_1G49950 or ATShahdara_3G36000 | -
phytyl ester synthase | [FA0705] CoA 16:2(7Z,10Z) [(7Z,10Z)-Hexadecadienoyl-CoA] [chloroplastMembrane] + [GL0201] DG(18:3(9Z,12Z,15Z)/18:3(9Z,12Z,15Z)) [chloroplastMembrane] => CoA [chloroplast] + [GL0301] TG(16:2(7Z,10Z)_18:3(9Z,12Z,15Z)_18:3(9Z,12Z,15Z)) [plastoglobuli] | several | 2.3.1.- | ATShahdara_1G49950 or ATShahdara_3G36000 | -
phytyl ester synthase | [FA0705] CoA 16:3(7Z,10Z,13Z) [(7Z,10Z,13Z)-Hexadecatrienoyl-CoA] [chloroplastMembrane] + [GL0201] DG(16:0/16:0) [chloroplastMembrane] => CoA [chloroplast] + [GL0301] TG(16:0/16:0/16:3(7Z,10Z,13Z)) [plastoglobuli] | several | 2.3.1.- | ATShahdara_1G49950 or ATShahdara_3G36000 | -
phytyl ester synthase | [FA0705] CoA 16:3(7Z,10Z,13Z) [(7Z,10Z,13Z)-Hexadecatrienoyl-CoA] [chloroplastMembrane] + [GL0201] DG(16:1(7Z)_16:0) [chloroplastMembrane] => CoA [chloroplast] + [GL0301] TG(16:1(7Z)/16:0/16:3(7Z,10Z,13Z)) [plastoglobuli] | several | 2.3.1.- | ATShahdara_1G49950 or ATShahdara_3G36000 | -
phytyl ester synthase | [FA0706] 16:0-acp [Hexadecanoyl-[acyl-carrier-protein]] [chloroplast] + [GL0201] DG(16:2(7Z,10Z)/16:3(7Z,10Z,13Z)) [chloroplastMembrane] => holo-[acyl-carrier-protein] [chloroplast] + [GL0301] TG(16:2(7Z,10Z)/16:3(7Z,10Z,13Z)/16:0) [plastoglobuli] | several | 2.3.1.- | ATShahdara_1G49950 or ATShahdara_3G36000 | -
phytyl ester synthase | [FA0705] CoA 16:3(7Z,10Z,13Z) [(7Z,10Z,13Z)-Hexadecatrienoyl-CoA] [chloroplastMembrane] + [GL0201] DG(16:1(7Z)/16:1(7Z)) [chloroplastMembrane] => CoA [chloroplast] + [GL0301] TG(16:1(7Z)/16:1(7Z)/16:3(7Z,10Z,13Z)) [plastoglobuli] | several | 2.3.1.- | ATShahdara_1G49950 or ATShahdara_3G36000 | -
phytyl ester synthase | [FA0705] CoA 16:3(7Z,10Z,13Z) [(7Z,10Z,13Z)-Hexadecatrienoyl-CoA] [chloroplastMembrane] + [GL0201] DG(16:1(7Z)_16:2(7Z,10Z)) [chloroplastMembrane] => CoA [chloroplast] + [GL0301] TG(16:1(7Z)_16:2(7Z,10Z)_16:3(7Z,10Z,13Z)) [plastoglobuli] | several | 2.3.1.- | ATShahdara_1G49950 or ATShahdara_3G36000 | -
phytyl ester synthase | [FA0705] CoA 16:3(7Z,10Z,13Z) [(7Z,10Z,13Z)-Hexadecatrienoyl-CoA] [chloroplastMembrane] + [GL0201] DG(16:2(7Z,10Z)/16:2(7Z,10Z)) [chloroplastMembrane] => CoA [chloroplast] + [GL0301] TG(16:2(7Z,10Z)_16:2(7Z,10Z)_16:3(7Z,10Z,13Z)) [plastoglobuli] | several | 2.3.1.- | ATShahdara_1G49950 or ATShahdara_3G36000 | -
phytyl ester synthase | [FA0705] CoA 16:3(7Z,10Z,13Z) [(7Z,10Z,13Z)-Hexadecatrienoyl-CoA] [chloroplastMembrane] + [GL0201] DG(16:2(7Z,10Z)/16:3(7Z,10Z,13Z)) [chloroplastMembrane] => CoA [chloroplast] + [GL0301] TG(16:2(7Z,10Z)/16:3(7Z,10Z,13Z)/16:3(7Z,10Z,13Z)) [plastoglobuli] | several | 2.3.1.- | ATShahdara_1G49950 or ATShahdara_3G36000 | -
phytyl ester synthase | [FA0705] CoA 16:3(7Z,10Z,13Z) [(7Z,10Z,13Z)-Hexadecatrienoyl-CoA] [chloroplastMembrane] + [GL0201] DG(18:1(9Z)/16:0), prokaryotic [chloroplastMembrane] => CoA [chloroplast] + [GL0301] TG(18:1(9Z)/16:0/16:3(7Z,10Z,13Z)) [plastoglobuli] | several | 2.3.1.- | ATShahdara_1G49950 or ATShahdara_3G36000 | -
phytyl ester synthase | [FA0705] CoA 16:3(7Z,10Z,13Z) [(7Z,10Z,13Z)-Hexadecatrienoyl-CoA] [chloroplastMembrane] + [GL0201] DG(18:1(9Z)/16:1(7Z)), prokaryotic [chloroplastMembrane] => CoA [chloroplast] + [GL0301] TG(18:1(9Z)/16:1(7Z)/16:3(7Z,10Z,13Z)) [plastoglobuli] | several | 2.3.1.- | ATShahdara_1G49950 or ATShahdara_3G36000 | -
phytyl ester synthase | [FA0705] CoA 16:3(7Z,10Z,13Z) [(7Z,10Z,13Z)-Hexadecatrienoyl-CoA] [chloroplastMembrane] + [GL0201] DG(16:0/18:3(9Z,12Z,15Z)), eukaryotic [chloroplastMembrane] => CoA [chloroplast] + [GL0301] TG(16:0_16:3(7Z,10Z,13Z)_18:3(9Z,12Z,15Z)) [plastoglobuli] | several | 2.3.1.- | ATShahdara_1G49950 or ATShahdara_3G36000 | -
phytyl ester synthase | [FA0705] CoA 16:3(7Z,10Z,13Z) [(7Z,10Z,13Z)-Hexadecatrienoyl-CoA] [chloroplastMembrane] + [GL0201] DG(18:1(9Z)/16:2(7Z,10Z)), prokaryotic [chloroplastMembrane] => CoA [chloroplast] + [GL0301] TG(16:2(7Z,10Z)_16:3(7Z,10Z,13Z)_18:1(9Z)) [plastoglobuli] | several | 2.3.1.- | ATShahdara_1G49950 or ATShahdara_3G36000 | -
phytyl ester synthase | [FA0705] CoA 16:3(7Z,10Z,13Z) [(7Z,10Z,13Z)-Hexadecatrienoyl-CoA] [chloroplastMembrane] + [GL0201] DG(18:2(9Z,12Z)/16:1(7Z)), prokaryotic [chloroplastMembrane] => CoA [chloroplast] + [GL0301] TG(16:1(7Z)_16:3(7Z,10Z,13Z)_18:2(9Z,12Z)) [plastoglobuli] | several | 2.3.1.- | ATShahdara_1G49950 or ATShahdara_3G36000 | -
phytyl ester synthase | [FA0705] CoA 16:3(7Z,10Z,13Z) [(7Z,10Z,13Z)-Hexadecatrienoyl-CoA] [chloroplastMembrane] + [GL0201] DG(18:2(9Z,12Z)/16:2(7Z,10Z)), prokaryotic [chloroplastMembrane] => CoA [chloroplast] + [GL0301] TG(16:2(7Z,10Z)_16:3(7Z,10Z,13Z)_18:2(9Z,12Z)) [plastoglobuli] | several | 2.3.1.- | ATShahdara_1G49950 or ATShahdara_3G36000 | -
phytyl ester synthase | [FA0706] 16:0-acp [Hexadecanoyl-[acyl-carrier-protein]] [chloroplast] + [GL0201] DG(18:1(9Z)/16:0), prokaryotic [chloroplastMembrane] => holo-[acyl-carrier-protein] [chloroplast] + [GL0301] TG(16:0_16:0_18:1(9Z)) [plastoglobuli] | several | 2.3.1.- | ATShahdara_1G49950 or ATShahdara_3G36000 | -
phytyl ester synthase | [FA0705] CoA 16:3(7Z,10Z,13Z) [(7Z,10Z,13Z)-Hexadecatrienoyl-CoA] [chloroplastMembrane] + [GL0201] DG(18:2(9Z,12Z)/16:3(7Z,10Z,13Z)), prokaryotic [chloroplastMembrane] => CoA [chloroplast] + [GL0301] TG(18:2(9Z,12Z)/16:3(7Z,10Z,13Z)/16:3(7Z,10Z,13Z)) [plastoglobuli] | several | 2.3.1.- | ATShahdara_1G49950 or ATShahdara_3G36000 | -
phytyl ester synthase | [FA0705] CoA 16:3(7Z,10Z,13Z) [(7Z,10Z,13Z)-Hexadecatrienoyl-CoA] [chloroplastMembrane] + [GL0201] DG(18:3(9Z,12Z,15Z)/16:2(7Z,10Z)), prokaryotic [chloroplastMembrane] => CoA [chloroplast] + [GL0301] TG(16:2(7Z,10Z)_16:3(7Z,10Z,13Z)_18:3(9Z,12Z,15Z)) [plastoglobuli] | several | 2.3.1.- | ATShahdara_1G49950 or ATShahdara_3G36000 | -
phytyl ester synthase | [FA0705] CoA 16:3(7Z,10Z,13Z) [(7Z,10Z,13Z)-Hexadecatrienoyl-CoA] [chloroplastMembrane] + [GL0201] DG(18:3(9Z,12Z,15Z)/16:3(7Z,10Z,13Z)), prokaryotic [chloroplastMembrane] => CoA [chloroplast] + [GL0301] TG(18:3(9Z,12Z,15Z)/16:3(7Z,10Z,13Z)/16:3(7Z,10Z,13Z)) [plastoglobuli] | several | 2.3.1.- | ATShahdara_1G49950 or ATShahdara_3G36000 | -
phytyl ester synthase | [FA0705] CoA 16:3(7Z,10Z,13Z) [(7Z,10Z,13Z)-Hexadecatrienoyl-CoA] [chloroplastMembrane] + [GL0201] DG(18:1(9Z)_18:2(9Z,12Z)) [chloroplastMembrane] => CoA [chloroplast] + [GL0301] TG(16:3(7Z,10Z,13Z)_18:1(9Z)_18:2(9Z,12Z)) [plastoglobuli] | several | 2.3.1.- | ATShahdara_1G49950 or ATShahdara_3G36000 | -
phytyl ester synthase | [FA0705] CoA 16:3(7Z,10Z,13Z) [(7Z,10Z,13Z)-Hexadecatrienoyl-CoA] [chloroplastMembrane] + [GL0201] DG(18:2(9Z,12Z)_18:3(9Z,12Z,15Z)) [chloroplastMembrane] => CoA [chloroplast] + [GL0301] TG(16:3(7Z,10Z,13Z)_18:2(9Z,12Z)_18:3(9Z,12Z,15Z)) [plastoglobuli] | several | 2.3.1.- | ATShahdara_1G49950 or ATShahdara_3G36000 | -
phytyl ester synthase | [FA0705] CoA 16:3(7Z,10Z,13Z) [(7Z,10Z,13Z)-Hexadecatrienoyl-CoA] [chloroplastMembrane] + [GL0201] DG(18:3(9Z,12Z,15Z)/18:3(9Z,12Z,15Z)) [chloroplastMembrane] => CoA [chloroplast] + [GL0301] TG(16:3(7Z,10Z,13Z)_18:3(9Z,12Z,15Z)_18:3(9Z,12Z,15Z)) [plastoglobuli] | several | 2.3.1.- | ATShahdara_1G49950 or ATShahdara_3G36000 | -
phytyl ester synthase | [FA0706] 18:0-acp [Stearoyl-(acyl-carrier-protein)] [chloroplast] + [GL0201] DG(16:0/16:0) [chloroplastMembrane] => holo-[acyl-carrier-protein] [chloroplast] + [GL0301] TG(16:0/16:0/18:0) [plastoglobuli] | several | 2.3.1.- | ATShahdara_1G49950 or ATShahdara_3G36000 | -
phytyl ester synthase | [FA0706] 18:0-acp [Stearoyl-(acyl-carrier-protein)] [chloroplast] + [GL0201] DG(16:1(7Z)_16:0) [chloroplastMembrane] => holo-[acyl-carrier-protein] [chloroplast] + [GL0301] TG(16:1(7Z)/16:0/18:0) [plastoglobuli] | several | 2.3.1.- | ATShahdara_1G49950 or ATShahdara_3G36000 | -
phytyl ester synthase | [FA0706] 18:0-acp [Stearoyl-(acyl-carrier-protein)] [chloroplast] + [GL0201] DG(16:1(7Z)/16:1(7Z)) [chloroplastMembrane] => holo-[acyl-carrier-protein] [chloroplast] + [GL0301] TG(16:1(7Z)/16:1(7Z)/18:0) [plastoglobuli] | several | 2.3.1.- | ATShahdara_1G49950 or ATShahdara_3G36000 | -
phytyl ester synthase | [FA0706] 16:0-acp [Hexadecanoyl-[acyl-carrier-protein]] [chloroplast] + [GL0201] DG(18:1(9Z)/16:1(7Z)), prokaryotic [chloroplastMembrane] => holo-[acyl-carrier-protein] [chloroplast] + [GL0301] TG(16:0_16:1(7Z)_18:1(9Z)) [plastoglobuli] | several | 2.3.1.- | ATShahdara_1G49950 or ATShahdara_3G36000 | -
phytyl ester synthase | [FA0706] 18:0-acp [Stearoyl-(acyl-carrier-protein)] [chloroplast] + [GL0201] DG(16:1(7Z)_16:2(7Z,10Z)) [chloroplastMembrane] => holo-[acyl-carrier-protein] [chloroplast] + [GL0301] TG(16:1(7Z)/16:2(7Z,10Z)/18:0) [plastoglobuli] | several | 2.3.1.- | ATShahdara_1G49950 or ATShahdara_3G36000 | -
phytyl ester synthase | [FA0706] 18:0-acp [Stearoyl-(acyl-carrier-protein)] [chloroplast] + [GL0201] DG(16:2(7Z,10Z)/16:2(7Z,10Z)) [chloroplastMembrane] => holo-[acyl-carrier-protein] [chloroplast] + [GL0301] TG(16:2(7Z,10Z)/16:2(7Z,10Z)/18:0) [plastoglobuli] | several | 2.3.1.- | ATShahdara_1G49950 or ATShahdara_3G36000 | -
phytyl ester synthase | [FA0706] 18:0-acp [Stearoyl-(acyl-carrier-protein)] [chloroplast] + [GL0201] DG(16:2(7Z,10Z)/16:3(7Z,10Z,13Z)) [chloroplastMembrane] => holo-[acyl-carrier-protein] [chloroplast] + [GL0301] TG(16:2(7Z,10Z)/16:3(7Z,10Z,13Z)/18:0) [plastoglobuli] | several | 2.3.1.- | ATShahdara_1G49950 or ATShahdara_3G36000 | -
phytyl ester synthase | [FA0706] 18:0-acp [Stearoyl-(acyl-carrier-protein)] [chloroplast] + [GL0201] DG(18:1(9Z)/16:0), prokaryotic [chloroplastMembrane] => holo-[acyl-carrier-protein] [chloroplast] + [GL0301] TG(18:1(9Z)/16:0/18:0) [plastoglobuli] | several | 2.3.1.- | ATShahdara_1G49950 or ATShahdara_3G36000 | -
phytyl ester synthase | [FA0706] 18:0-acp [Stearoyl-(acyl-carrier-protein)] [chloroplast] + [GL0201] DG(18:1(9Z)/16:1(7Z)), prokaryotic [chloroplastMembrane] => holo-[acyl-carrier-protein] [chloroplast] + [GL0301] TG(18:1(9Z)/16:1(7Z)/18:0) [plastoglobuli] | several | 2.3.1.- | ATShahdara_1G49950 or ATShahdara_3G36000 | -
phytyl ester synthase | [FA0706] 18:0-acp [Stearoyl-(acyl-carrier-protein)] [chloroplast] + [GL0201] DG(16:0/18:3(9Z,12Z,15Z)), eukaryotic [chloroplastMembrane] => holo-[acyl-carrier-protein] [chloroplast] + [GL0301] TG(16:0/18:3(9Z,12Z,15Z)/18:0) [plastoglobuli] | several | 2.3.1.- | ATShahdara_1G49950 or ATShahdara_3G36000 | -
phytyl ester synthase | [FA0706] 18:0-acp [Stearoyl-(acyl-carrier-protein)] [chloroplast] + [GL0201] DG(18:1(9Z)/16:2(7Z,10Z)), prokaryotic [chloroplastMembrane] => holo-[acyl-carrier-protein] [chloroplast] + [GL0301] TG(18:1(9Z)/16:2(7Z,10Z)/18:0) [plastoglobuli] | several | 2.3.1.- | ATShahdara_1G49950 or ATShahdara_3G36000 | -
phytyl ester synthase | [FA0706] 18:0-acp [Stearoyl-(acyl-carrier-protein)] [chloroplast] + [GL0201] DG(18:2(9Z,12Z)/16:1(7Z)), prokaryotic [chloroplastMembrane] => holo-[acyl-carrier-protein] [chloroplast] + [GL0301] TG(18:2(9Z,12Z)/16:1(7Z)/18:0) [plastoglobuli] | several | 2.3.1.- | ATShahdara_1G49950 or ATShahdara_3G36000 | -
phytyl ester synthase | [FA0706] 18:0-acp [Stearoyl-(acyl-carrier-protein)] [chloroplast] + [GL0201] DG(18:2(9Z,12Z)/16:2(7Z,10Z)), prokaryotic [chloroplastMembrane] => holo-[acyl-carrier-protein] [chloroplast] + [GL0301] TG(18:2(9Z,12Z)/16:2(7Z,10Z)/18:0) [plastoglobuli] | several | 2.3.1.- | ATShahdara_1G49950 or ATShahdara_3G36000 | -
phytyl ester synthase | [FA0706] 18:0-acp [Stearoyl-(acyl-carrier-protein)] [chloroplast] + [GL0201] DG(18:2(9Z,12Z)/16:3(7Z,10Z,13Z)), prokaryotic [chloroplastMembrane] => holo-[acyl-carrier-protein] [chloroplast] + [GL0301] TG(18:2(9Z,12Z)/16:3(7Z,10Z,13Z)/18:0) [plastoglobuli] | several | 2.3.1.- | ATShahdara_1G49950 or ATShahdara_3G36000 | -
phytyl ester synthase | [FA0706] 16:0-acp [Hexadecanoyl-[acyl-carrier-protein]] [chloroplast] + [GL0201] DG(16:0/18:3(9Z,12Z,15Z)), eukaryotic [chloroplastMembrane] => holo-[acyl-carrier-protein] [chloroplast] + [GL0301] TG(16:0_16:0_18:3(9Z,12Z,15Z)) [plastoglobuli] | several | 2.3.1.- | ATShahdara_1G49950 or ATShahdara_3G36000 | -
phytyl ester synthase | [FA0706] 18:0-acp [Stearoyl-(acyl-carrier-protein)] [chloroplast] + [GL0201] DG(18:3(9Z,12Z,15Z)/16:2(7Z,10Z)), prokaryotic [chloroplastMembrane] => holo-[acyl-carrier-protein] [chloroplast] + [GL0301] TG(18:3(9Z,12Z,15Z)/16:2(7Z,10Z)/18:0) [plastoglobuli] | several | 2.3.1.- | ATShahdara_1G49950 or ATShahdara_3G36000 | -
phytyl ester synthase | [FA0706] 18:0-acp [Stearoyl-(acyl-carrier-protein)] [chloroplast] + [GL0201] DG(18:3(9Z,12Z,15Z)/16:3(7Z,10Z,13Z)), prokaryotic [chloroplastMembrane] => holo-[acyl-carrier-protein] [chloroplast] + [GL0301] TG(18:3(9Z,12Z,15Z)/16:3(7Z,10Z,13Z)/18:0) [plastoglobuli] | several | 2.3.1.- | ATShahdara_1G49950 or ATShahdara_3G36000 | -
phytyl ester synthase | [FA0706] 18:0-acp [Stearoyl-(acyl-carrier-protein)] [chloroplast] + [GL0201] DG(18:1(9Z)_18:2(9Z,12Z)) [chloroplastMembrane] => holo-[acyl-carrier-protein] [chloroplast] + [GL0301] TG(18:1(9Z)/18:2(9Z,12Z)/18:0) [plastoglobuli] | several | 2.3.1.- | ATShahdara_1G49950 or ATShahdara_3G36000 | -
phytyl ester synthase | [FA0706] 18:0-acp [Stearoyl-(acyl-carrier-protein)] [chloroplast] + [GL0201] DG(18:2(9Z,12Z)_18:3(9Z,12Z,15Z)) [chloroplastMembrane] => holo-[acyl-carrier-protein] [chloroplast] + [GL0301] TG(18:2(9Z,12Z)/18:3(9Z,12Z,15Z)/18:0) [plastoglobuli] | several | 2.3.1.- | ATShahdara_1G49950 or ATShahdara_3G36000 | -
phytyl ester synthase | [FA0706] 18:0-acp [Stearoyl-(acyl-carrier-protein)] [chloroplast] + [GL0201] DG(18:3(9Z,12Z,15Z)/18:3(9Z,12Z,15Z)) [chloroplastMembrane] => holo-[acyl-carrier-protein] [chloroplast] + [GL0301] TG(18:3(9Z,12Z,15Z)/18:3(9Z,12Z,15Z)/18:0) [plastoglobuli] | several | 2.3.1.- | ATShahdara_1G49950 or ATShahdara_3G36000 | -
phytyl ester synthase | [FA0706] 18:1(9Z)-acp [Oleoyl-(acyl-carrier-protein)] [chloroplast] + [GL0201] DG(16:0/16:0) [chloroplastMembrane] => holo-[acyl-carrier-protein] [chloroplast] + [GL0301] TG(16:0_16:0_18:1(9Z)) [plastoglobuli] | several | 2.3.1.- | ATShahdara_1G49950 or ATShahdara_3G36000 | -
phytyl ester synthase | [FA0706] 18:1(9Z)-acp [Oleoyl-(acyl-carrier-protein)] [chloroplast] + [GL0201] DG(16:1(7Z)_16:0) [chloroplastMembrane] => holo-[acyl-carrier-protein] [chloroplast] + [GL0301] TG(16:0_16:1(7Z)_18:1(9Z)) [plastoglobuli] | several | 2.3.1.- | ATShahdara_1G49950 or ATShahdara_3G36000 | -
phytyl ester synthase | [FA0706] 18:1(9Z)-acp [Oleoyl-(acyl-carrier-protein)] [chloroplast] + [GL0201] DG(16:1(7Z)/16:1(7Z)) [chloroplastMembrane] => holo-[acyl-carrier-protein] [chloroplast] + [GL0301] TG(16:1(7Z)_16:1(7Z)_18:1(9Z)) [plastoglobuli] | several | 2.3.1.- | ATShahdara_1G49950 or ATShahdara_3G36000 | -
phytyl ester synthase | [FA0706] 18:1(9Z)-acp [Oleoyl-(acyl-carrier-protein)] [chloroplast] + [GL0201] DG(16:1(7Z)_16:2(7Z,10Z)) [chloroplastMembrane] => holo-[acyl-carrier-protein] [chloroplast] + [GL0301] TG(16:1(7Z)_16:2(7Z,10Z)_18:1(9Z)) [plastoglobuli] | several | 2.3.1.- | ATShahdara_1G49950 or ATShahdara_3G36000 | -
galactolipid galactosyltransferase | [GL0501] MGDG(18:2(9Z,12Z)/18:2(9Z,12Z)) + [GL0501] MGDG(18:2(9Z,12Z)_18:3(9Z,12Z,15Z)) => [GL0201] DG(18:2(9Z,12Z)/18:2(9Z,12Z)) + [GL0501] DGDG(18:2(9Z,12Z)_18:3(9Z,12Z,15Z)) | chloroplastMembrane | 2.4.1.184 | - | -
phytyl ester synthase | [FA0706] 18:1(9Z)-acp [Oleoyl-(acyl-carrier-protein)] [chloroplast] + [GL0201] DG(18:2(9Z,12Z)/18:2(9Z,12Z)) [chloroplastMembrane] => holo-[acyl-carrier-protein] [chloroplast] + [GL0301] TG(18:1(9Z)_18:2(9Z,12Z)_18:2(9Z,12Z)) [plastoglobuli] | several | 2.3.1.- | ATShahdara_1G49950 or ATShahdara_3G36000 | -
phytyl ester synthase | [FA0705] CoA 18:2(9Z,12Z) [Linoleoyl-CoA] [chloroplastMembrane] + [GL0201] DG(18:2(9Z,12Z)/18:2(9Z,12Z)) [chloroplastMembrane] => CoA [chloroplast] + [GL0301] TG(18:2(9Z,12Z)/18:2(9Z,12Z)/18:2(9Z,12Z)) [plastoglobuli] | several | 2.3.1.- | ATShahdara_1G49950 or ATShahdara_3G36000 | -
phytyl ester synthase | [FA0705] CoA 18:3(9Z,12Z,15Z) [Linolenoyl-CoA] [chloroplastMembrane] + [GL0201] DG(18:2(9Z,12Z)/18:2(9Z,12Z)) [chloroplastMembrane] => CoA [chloroplast] + [GL0301] TG(18:2(9Z,12Z)_18:2(9Z,12Z)_18:3(9Z,12Z,15Z)) [plastoglobuli] | several | 2.3.1.- | ATShahdara_1G49950 or ATShahdara_3G36000 | -
phytyl ester synthase | [FA0706] 16:0-acp [Hexadecanoyl-[acyl-carrier-protein]] [chloroplast] + [GL0201] DG(18:2(9Z,12Z)/18:2(9Z,12Z)) [chloroplastMembrane] => holo-[acyl-carrier-protein] [chloroplast] + [GL0301] TG(18:2(9Z,12Z)/18:2(9Z,12Z)/16:0) [plastoglobuli] | several | 2.3.1.- | ATShahdara_1G49950 or ATShahdara_3G36000 | -
phytyl ester synthase | [FA0705] CoA 16:1(7Z) [cis-hexadec-7-enoyl-CoA] [chloroplastMembrane] + [GL0201] DG(18:2(9Z,12Z)/18:2(9Z,12Z)) [chloroplastMembrane] => CoA [chloroplast] + [GL0301] TG(16:1(7Z)_18:2(9Z,12Z)_18:2(9Z,12Z)) [plastoglobuli] | several | 2.3.1.- | ATShahdara_1G49950 or ATShahdara_3G36000 | -
phytyl ester synthase | [FA0705] CoA 16:2(7Z,10Z) [(7Z,10Z)-Hexadecadienoyl-CoA] [chloroplastMembrane] + [GL0201] DG(18:2(9Z,12Z)/18:2(9Z,12Z)) [chloroplastMembrane] => CoA [chloroplast] + [GL0301] TG(16:2(7Z,10Z)_18:2(9Z,12Z)_18:2(9Z,12Z)) [plastoglobuli] | several | 2.3.1.- | ATShahdara_1G49950 or ATShahdara_3G36000 | -
phytyl ester synthase | [FA0705] CoA 16:3(7Z,10Z,13Z) [(7Z,10Z,13Z)-Hexadecatrienoyl-CoA] [chloroplastMembrane] + [GL0201] DG(18:2(9Z,12Z)/18:2(9Z,12Z)) [chloroplastMembrane] => CoA [chloroplast] + [GL0301] TG(16:3(7Z,10Z,13Z)_18:2(9Z,12Z)_18:2(9Z,12Z)) [plastoglobuli] | several | 2.3.1.- | ATShahdara_1G49950 or ATShahdara_3G36000 | -
phytyl ester synthase | [FA0706] 18:0-acp [Stearoyl-(acyl-carrier-protein)] [chloroplast] + [GL0201] DG(18:2(9Z,12Z)/18:2(9Z,12Z)) [chloroplastMembrane] => holo-[acyl-carrier-protein] [chloroplast] + [GL0301] TG(18:2(9Z,12Z)/18:2(9Z,12Z)/18:0) [plastoglobuli] | several | 2.3.1.- | ATShahdara_1G49950 or ATShahdara_3G36000 | -

Subsystem: lipid remodeling, cold stress